One subsystem of Path2Models BMID000000141006, a genome-scale metabolic model of Escherichia coli O157:H7 str. EDL933: 13 reactions and 11 genes.
The model assigns no subsystems; reactions are grouped by the KEGG pathway of their KEGG reaction, so a group may be only a fragment of its pathway. Arrows are two-way because the pipeline did not curate directions.

reaction | equation | compartment | EC | gene rule | PMID
L-cysteine:[ThiI] sulfurtransferase | L-cysteine zwitterion + [Enzyme]-cysteine <=> L-alanine zwitterion + [Enzyme]-S-sulfanylcysteine | intracellular | 2.8.1.7 | Z2708 or Z3797 | -
R07461 | [Enzyme]-S-sulfanylcysteine + C15813 <=> C15814 | intracellular | - | Z0526 | -
ATP:4-methyl-5-(2-hydroxyethyl)-thiazole 2-phosphotransferase | H(+) + ADP + 4-methyl-5-(2-phosphonatooxyethyl)thiazole(2-) <=> ATP + 5-(2-hydroxyethyl)-4-methylthiazole | intracellular | 2.7.1.50 | Z3268 | -
ATP:4-amino-2-methyl-5-phosphomethylpyrimidine phosphotransferase | 2-Methyl-4-amino-5-hydroxymethylpyrimidine diphosphate + ADP <=> ATP + 4-amino-2-methyl-5-phosphonatomethylpyrimidine(2-) | intracellular | 2.7.4.7 | Z3267 | -
ATP:4-amino-5-hydroxymethyl-2-methylpyrimidine 5-phosphotransferase | H(+) + ADP + 4-amino-2-methyl-5-phosphonatomethylpyrimidine(2-) <=> ATP + 4-amino-5-hydroxymethyl-2-methylpyrimidine | intracellular | 2.7.1.49 | Z3267 | -
R03472 | 4-amino-5-hydroxymethyl-2-methylpyrimidine <=> 5-amino-1-(5-phosphonato-D-ribosyl)imidazol-3-ium | intracellular | - | Z5569 | -
2-methyl-4-amino-5-hydroxymethylpyrimidine-diphosphate:4-methyl-5-(2-phosphoethyl)-thiazole 2-methyl-4-aminopyridine-5-methenyltransferase | H(+) + 2-Methyl-4-amino-5-hydroxymethylpyrimidine diphosphate + 4-methyl-5-(2-phosphonatooxyethyl)thiazole(2-) <=> diphosphate(3-) + thiamine(1+) monophosphate(2-) | intracellular | 2.5.1.3 | Z5568 | -
ATP:[ThiS] adenylyltransferase | diphosphate(3-) + C15813 <=> C15810 + ATP | intracellular | 2.7.7.73 | Z5567 | -
ATP:thiamin-phosphate phosphotransferase | ATP + thiamine(1+) monophosphate(2-) <=> ADP + Thiamine diphosphate | intracellular | 2.7.4.16 | Z0519 | -
Thiamin diphosphate phosphohydrolase | H2O + Thiamine diphosphate <=> H(+) + thiamine(1+) monophosphate(2-) + phosphate | intracellular | 3.6.1.15 | Z0519 | -
ATP:thiamine phosphotransferase | H(+) + thiamine(1+) monophosphate(2-) + ADP <=> ATP + Thiamine | intracellular | 2.7.1.89 | Z1745 | -
thiamin monophosphate phosphohydrolase | H2O + thiamine(1+) monophosphate(2-) <=> phosphate + Thiamine | intracellular | 3.1.3.- | Z1745 | -
1-Deoxy-D-xylulose-5-phosphate pyruvate-lyase (carboxylating) | H(+) + pyruvate + D-glyceraldehyde 3-phosphate <=> CO(2) + 1-deoxy-D-xylulose 5-phosphate(2-) | intracellular | 2.2.1.7 | Z0523 | -

Genes: Z0519, Z1745, Z0526, Z2708, Z3797, Z5567, Z5569, Z3268, Z3267, Z5568, Z0523

Subsystem: Thiamine metabolism